A KEGG organism pathway
Organism: Hyphobacterium sp. CCMP332 (Prokaryotes > Bacteria > Alphaproteobacteria > Hyphobacterium)
Projected from a reference pathway through KEGG orthologs, so not all of it need apply to this organism.

[Reaction sequence 1 (genes listed for only part of it)]
(1) Acetyl-CoA + Oxaloacetate <=> Citrate. Citrate + CoA <=> Acetyl-CoA + H2O + Oxaloacetate (R00351, EC 2.3.3.1). Catalysed by citrate synthase: gltA (HXX25_04530).
(2) Citrate => cis-Aconitate. Citrate <=> cis-Aconitate + H2O (R01325, EC 4.2.1.3). Catalysed by aconitate hydratase: acnA (HXX25_10930).
(3) cis-Aconitate => Isocitrate. Isocitrate <=> cis-Aconitate + H2O (R01900, EC 4.2.1.3). Catalysed by aconitate hydratase: acnA.
(4) Isocitrate => Glyoxylate. Isocitrate <=> Succinate + Glyoxylate (R00479, EC 4.1.3.1). Catalysed by isocitrate/methylisocitrate lyase: aceA (HXX25_13165).
(5) Acetyl-CoA + Glyoxylate => (S)-Malate. (S)-Malate + CoA <=> Acetyl-CoA + H2O + Glyoxylate (R00472, EC 2.3.3.9). Catalysed by malate synthase: aceB (HXX25_13170). Alternatively: L-Malyl-CoA <=> Acetyl-CoA + Glyoxylate (R00473). No gene is listed for this reaction. Then: L-Malyl-CoA + H2O <=> (S)-Malate + CoA (R10612, EC 3.1.2.30). Catalysed by (3S)-malyl-CoA thioesterase: HXX25_10655.
(6) (S)-Malate <=> Oxaloacetate. (S)-Malate + NAD+ <=> Oxaloacetate + NADH + H+ (R00342, EC 1.1.1.37). Catalysed by malate dehydrogenase: mdh (HXX25_12710).

[Reaction sequence 2]
(1) D-Fructose 6-phosphate + D-Glyceraldehyde 3-phosphate <=> D-Erythrose 4-phosphate + D-Xylulose 5-phosphate (R01067, EC 2.2.1.1). Catalysed by transketolase: tkt (HXX25_00300).
(2) D-Erythrose 4-phosphate + D-Fructose 6-phosphate <=> Sedoheptulose 7-phosphate + D-Glyceraldehyde 3-phosphate. Sedoheptulose 7-phosphate + D-Glyceraldehyde 3-phosphate <=> D-Erythrose 4-phosphate + D-Fructose 6-phosphate (R08575, EC 2.2.1.2). Catalysed by transaldolase: fsa (HXX25_00280).
(3) Sedoheptulose 7-phosphate + D-Glyceraldehyde 3-phosphate <=> D-Ribose 5-phosphate + D-Xylulose 5-phosphate (R01641, EC 2.2.1.1). Catalysed by transketolase: tkt.
(4) D-Xylulose 5-phosphate <=> D-Ribulose 5-phosphate. D-Ribulose 5-phosphate <=> D-Xylulose 5-phosphate (R01529, EC 5.1.3.1). Catalysed by ribulose-phosphate 3-epimerase: HXX25_12035.
(5) D-Ribulose 5-phosphate <=> D-Ribose 5-phosphate. D-Ribose 5-phosphate <=> D-Ribulose 5-phosphate (R01056, EC 5.3.1.6). Catalysed by ribose 5-phosphate isomerase A: rpiA (HXX25_07165).

[Reaction sequence 3]
(1) beta-D-Glucose 6-phosphate => D-Glucono-1,5-lactone 6-phosphate. beta-D-Glucose 6-phosphate + NADP+ <=> D-Glucono-1,5-lactone 6-phosphate + NADPH + H+ (R02736, EC 1.1.1.363, 1.1.1.49). Catalysed by glucose-6-phosphate 1-dehydrogenase: zwf (HXX25_10205).
(2) D-Glucono-1,5-lactone 6-phosphate => 6-Phospho-D-gluconate. D-Glucono-1,5-lactone 6-phosphate + H2O <=> 6-Phospho-D-gluconate (R02035, EC 3.1.1.31). Catalysed by 6-phosphogluconolactonase: pgl (HXX25_10200).
(3) 6-Phospho-D-gluconate => 2-Dehydro-3-deoxy-6-phospho-D-gluconate. 6-Phospho-D-gluconate <=> 2-Dehydro-3-deoxy-6-phospho-D-gluconate + H2O (R02036, EC 4.2.1.12). Catalysed by phosphogluconate dehydratase: HXX25_10195.
(4) 2-Dehydro-3-deoxy-6-phospho-D-gluconate <=> D-Glyceraldehyde 3-phosphate + Pyruvate (R05605, EC 4.1.2.14). Catalysed by 2-dehydro-3-deoxyphosphogluconate aldolase / (4S)-4-hydroxy-2-oxoglutarate aldolase: eda (HXX25_10185).

[Reaction sequence 4]
(1) Glycine + Lipoylprotein <=> [Protein]-S8-aminomethyldihydrolipoyllysine + CO2 (R03425, EC 1.4.4.2). Catalysed by glycine cleavage system P protein (glycine dehydrogenase) subunit 1: gcvPA (HXX25_07990); glycine cleavage system P protein (glycine dehydrogenase) subunit 2: gcvPB (HXX25_07985).
(2) [Protein]-S8-aminomethyldihydrolipoyllysine + Tetrahydrofolate <=> Dihydrolipoylprotein + 5,10-Methylenetetrahydrofolate + Ammonia (R04125, EC 2.1.2.10). Catalysed by glycine cleavage system T protein (aminomethyltransferase): gcvT (HXX25_08000).
(3) Dihydrolipoylprotein => Lipoylprotein. Dihydrolipoylprotein + NAD+ <=> Lipoylprotein + NADH + H+ (R03815, EC 1.8.1.4). Catalysed by dihydrolipoyl dehydrogenase: lpdA (HXX25_01480), lpdA (HXX25_04675), lpdA (HXX25_12830).
(4) From the substrate of step 2: Glycine + Tetrahydrofolate => Ammonia + 5,10-Methylenetetrahydrofolate. Glycine + Tetrahydrofolate + NAD+ <=> 5,10-Methylenetetrahydrofolate + Ammonia + CO2 + NADH + H+ (R01221, EC 1.4.1.27). Catalysed by glycine cleavage system P protein (glycine dehydrogenase) subunit 1: gcvPA; glycine cleavage system P protein (glycine dehydrogenase) subunit 2: gcvPB; dihydrolipoyl dehydrogenase: lpdA; glycine cleavage system T protein (aminomethyltransferase): gcvT; glycine cleavage system H protein: gcvH (HXX25_07995).

[Reaction sequence 5]
(1) 3-Phospho-D-glycerate => 3-Phosphonooxypyruvate. 3-Phospho-D-glycerate + NAD+ <=> 3-Phosphonooxypyruvate + NADH + H+ (R01513, EC 1.1.1.95). Catalysed by D-3-phosphoglycerate dehydrogenase / 2-oxoglutarate reductase: serA (HXX25_10395).
(2) 3-Phosphonooxypyruvate => O-Phospho-L-serine. O-Phospho-L-serine + 2-Oxoglutarate <=> 3-Phosphonooxypyruvate + L-Glutamate (R04173, EC 2.6.1.52). Catalysed by phosphoserine aminotransferase: HXX25_00540.
(3) O-Phospho-L-serine => L-Serine. O-Phospho-L-serine + H2O <=> L-Serine + Orthophosphate (R00582, EC 3.1.3.3). Catalysed by phosphoserine phosphatase: HXX25_10390.

[Reaction sequence 6]
(1) Oxaloacetate + Acetyl-CoA <=> Citrate. Reaction R00351 (gltA), as in step 1 of reaction sequence 1.
(2) Citrate => Isocitrate. Reaction R01325 (acnA), as in step 2 of reaction sequence 1. Then: Reaction R01900 (acnA), as in step 3 of reaction sequence 1. Alternatively: Citrate <=> Isocitrate (R01324, EC 4.2.1.3). Catalysed by aconitate hydratase: acnA.
(3) Isocitrate => 2-Oxoglutarate. Isocitrate + NADP+ <=> Oxalosuccinate + NADPH + H+ (R01899, EC 1.1.1.42). Catalysed by isocitrate dehydrogenase: HXX25_02985. Then: Oxalosuccinate <=> 2-Oxoglutarate + CO2 (R00268, EC 1.1.1.42). Catalysed by isocitrate dehydrogenase: HXX25_02985. Alternatively: Isocitrate + NADP+ <=> 2-Oxoglutarate + CO2 + NADPH + H+ (R00267, EC 1.1.1.42). Catalysed by isocitrate dehydrogenase: HXX25_02985.

[Reaction sequence 7]
(1) Propanoyl-CoA => (S)-Methylmalonyl-CoA. ATP + Propanoyl-CoA + HCO3- <=> ADP + Orthophosphate + (S)-Methylmalonyl-CoA (R01859, EC 6.4.1.3). Catalysed by propionyl-CoA carboxylase alpha subunit: HXX25_06070; propionyl-CoA carboxylase beta subunit: HXX25_06100.
(2) (S)-Methylmalonyl-CoA => (R)-Methylmalonyl-CoA. (R)-Methylmalonyl-CoA <=> (S)-Methylmalonyl-CoA (R02765, EC 5.1.99.1). Catalysed by methylmalonyl-CoA/ethylmalonyl-CoA epimerase: mce (HXX25_04420).
(3) (R)-Methylmalonyl-CoA <=> Succinyl-CoA (R00833, EC 5.4.99.2). Catalysed by methylmalonyl-CoA mutase: scpA (HXX25_03430), HXX25_03435.

[Reaction sequence 8]
(1) L-Serine => O-Acetyl-L-serine. L-Serine + Acetyl-CoA <=> O-Acetyl-L-serine + CoA (R00586, EC 2.3.1.30). Catalysed by serine O-acetyltransferase: cysE (HXX25_03235).
(2) O-Acetyl-L-serine + Hydrogen sulfide => L-Cysteine. O-Acetyl-L-serine + Hydrogen sulfide <=> L-Cysteine + Acetate (R00897, EC 2.5.1.47). Catalysed by cysteine synthase: HXX25_04960, cysK (HXX25_11095).

[Reaction sequence 9]
(1) (S)-Malate <=> Pyruvate + CO2. (S)-Malate + NADP+ <=> Pyruvate + CO2 + NADPH + H+ (R00216, EC 1.1.1.40). Catalysed by malate dehydrogenase (oxaloacetate-decarboxylating)(NADP+): HXX25_04200, HXX25_11325.
(2) Pyruvate => Phosphoenolpyruvate. ATP + Pyruvate + Orthophosphate <=> AMP + Phosphoenolpyruvate + Diphosphate (R00206, EC 2.7.9.1). Catalysed by pyruvate, orthophosphate dikinase: HXX25_07845.

[Reaction sequence 10 (genes listed for only part of it)]
(1) CO2 + D-Ribulose 1,5-bisphosphate => 3-Phospho-D-glycerate. Reaction R00024. No gene is listed for this step.
(2) 3-Phospho-D-glycerate <=> 3-Phospho-D-glyceroyl phosphate. ATP + 3-Phospho-D-glycerate <=> ADP + 3-Phospho-D-glyceroyl phosphate (R01512, EC 2.7.2.3). Catalysed by phosphoglycerate kinase: HXX25_09765.
(3) 3-Phospho-D-glyceroyl phosphate <=> D-Glyceraldehyde 3-phosphate. D-Glyceraldehyde 3-phosphate + Orthophosphate + NAD+ <=> 3-Phospho-D-glyceroyl phosphate + NADH + H+ (R01061, EC 1.2.1.12). Catalysed by glyceraldehyde 3-phosphate dehydrogenase (phosphorylating): gap (HXX25_09770).
(4) D-Glyceraldehyde 3-phosphate <=> Glycerone phosphate (R01015, EC 5.3.1.1). Catalysed by triosephosphate isomerase (TIM): HXX25_04585.
(5) D-Glyceraldehyde 3-phosphate + Glycerone phosphate <=> D-Fructose 1,6-bisphosphate. D-Fructose 1,6-bisphosphate <=> Glycerone phosphate + D-Glyceraldehyde 3-phosphate (R01068, EC 4.1.2.13). Catalysed by fructose-bisphosphate aldolase, class I: HXX25_09760.
(6) D-Fructose 1,6-bisphosphate => D-Fructose 6-phosphate. D-Fructose 1,6-bisphosphate + H2O <=> D-Fructose 6-phosphate + Orthophosphate (R00762, EC 3.1.3.11). Catalysed by fructose-1,6-bisphosphatase II / sedoheptulose-1,7-bisphosphatase: glpX (HXX25_05010).
(7) D-Fructose 6-phosphate + D-Glyceraldehyde 3-phosphate <=> D-Erythrose 4-phosphate + D-Xylulose 5-phosphate. Reaction R01067 (tkt), as in step 1 of reaction sequence 2.
(8) D-Erythrose 4-phosphate + Glycerone phosphate => Sedoheptulose 1,7-bisphosphate. Sedoheptulose 1,7-bisphosphate <=> Glycerone phosphate + D-Erythrose 4-phosphate (R01829, EC 4.1.2.13). Catalysed by fructose-bisphosphate aldolase, class I: HXX25_09760.
(9) From the product of step 7: D-Erythrose 4-phosphate + D-Fructose 6-phosphate <=> Sedoheptulose 7-phosphate + D-Glyceraldehyde 3-phosphate. Reaction R08575 (fsa), as in step 2 of reaction sequence 2.
(10) From the product of step 8: Sedoheptulose 1,7-bisphosphate => Sedoheptulose 7-phosphate. Sedoheptulose 1,7-bisphosphate + H2O <=> Sedoheptulose 7-phosphate + Orthophosphate (R01845, EC 3.1.3.11, 3.1.3.37). Catalysed by fructose-1,6-bisphosphatase II / sedoheptulose-1,7-bisphosphatase: glpX.
(11) Sedoheptulose 7-phosphate + D-Glyceraldehyde 3-phosphate <=> D-Ribose 5-phosphate + D-Xylulose 5-phosphate. Reaction R01641 (tkt), as in step 3 of reaction sequence 2.
(12) D-Ribose 5-phosphate <=> D-Ribulose 5-phosphate. Reaction R01056 (rpiA), as in step 5 of reaction sequence 2.
(13) From the product of step 11: D-Xylulose 5-phosphate <=> D-Ribulose 5-phosphate. Reaction R01529 (HXX25_12035), as in step 4 of reaction sequence 2.
(14) D-Ribulose 5-phosphate => D-Ribulose 1,5-bisphosphate. Reaction R01523. No gene is listed for this step.

[Reaction sequence 11 (genes listed for only part of it)]
(1) beta-D-Glucose 6-phosphate => D-Glucono-1,5-lactone 6-phosphate. Reaction R02736 (zwf), as in step 1 of reaction sequence 3. Alternatively: beta-D-Glucose 6-phosphate + NAD+ <=> D-Glucono-1,5-lactone 6-phosphate + NADH + H+ (R10907, EC 1.1.1.363). Catalysed by glucose-6-phosphate 1-dehydrogenase: zwf.
(2) D-Glucono-1,5-lactone 6-phosphate => 6-Phospho-D-gluconate. Reaction R02035 (pgl), as in step 2 of reaction sequence 3.
(3) 6-Phospho-D-gluconate => D-Ribulose 5-phosphate. Reaction R01528 or R10221. No gene is listed for this step.
(4) D-Ribulose 5-phosphate <=> D-Xylulose 5-phosphate. Reaction R01529 (HXX25_12035), as in step 4 of reaction sequence 2.
(5) From the product of step 3: D-Ribulose 5-phosphate <=> D-Ribose 5-phosphate. Reaction R01056 (rpiA), as in step 5 of reaction sequence 2.
(6) D-Ribose 5-phosphate + D-Xylulose 5-phosphate <=> Sedoheptulose 7-phosphate + D-Glyceraldehyde 3-phosphate. Reaction R01641 (tkt), as in step 3 of reaction sequence 2.
(7) Sedoheptulose 7-phosphate + D-Glyceraldehyde 3-phosphate <=> D-Erythrose 4-phosphate + D-Fructose 6-phosphate. Reaction R08575 (fsa), as in step 2 of reaction sequence 2.
(8) D-Erythrose 4-phosphate + D-Xylulose 5-phosphate <=> D-Fructose 6-phosphate + D-Glyceraldehyde 3-phosphate. Reaction R01067 (tkt), as in step 1 of reaction sequence 2.
(9) D-Fructose 6-phosphate <=> alpha-D-Glucose 6-phosphate. alpha-D-Glucose 6-phosphate <=> D-Fructose 6-phosphate (R13199, EC 5.3.1.9). Catalysed by glucose-6-phosphate isomerase: pgi (HXX25_08445).
(10) alpha-D-Glucose 6-phosphate <=> beta-D-Glucose 6-phosphate (R02739, EC 5.3.1.9). Catalysed by glucose-6-phosphate isomerase: pgi.

[Reaction sequence 12 (genes listed for only part of it)]
(1) alpha-D-Glucose => alpha-D-Glucose 6-phosphate. ATP + alpha-D-Glucose <=> ADP + alpha-D-Glucose 6-phosphate (R01786, EC 2.7.1.2). Catalysed by glucokinase: glk (HXX25_10190).
(2) alpha-D-Glucose 6-phosphate <=> D-Fructose 6-phosphate. Reaction R13199 (pgi), as in step 9 of reaction sequence 11.
(3) D-Fructose 6-phosphate => D-Fructose 1,6-bisphosphate. Reaction R00756 or R05805. No gene is listed for this step.
(4) D-Fructose 1,6-bisphosphate <=> Glycerone phosphate + D-Glyceraldehyde 3-phosphate. Reaction R01068 (HXX25_09760), as in step 5 of reaction sequence 10.
(5) Glycerone phosphate <=> D-Glyceraldehyde 3-phosphate. Reaction R01015 (HXX25_04585), as in step 4 of reaction sequence 10.
(6) D-Glyceraldehyde 3-phosphate <=> 3-Phospho-D-glyceroyl phosphate. Reaction R01061 (gap), as in step 3 of reaction sequence 10.
(7) 3-Phospho-D-glyceroyl phosphate <=> 3-Phospho-D-glycerate. Reaction R01512 (HXX25_09765), as in step 2 of reaction sequence 10.
(8) 3-Phospho-D-glycerate <=> 2-Phospho-D-glycerate. 2-Phospho-D-glycerate <=> 3-Phospho-D-glycerate (R01518, EC 5.4.2.11). Catalysed by 2,3-bisphosphoglycerate-dependent phosphoglycerate mutase: gpmA (HXX25_00055); 2,3-bisphosphoglycerate-dependent phosphoglycerate mutase: HXX25_10995.
(9) 2-Phospho-D-glycerate <=> Phosphoenolpyruvate. 2-Phospho-D-glycerate <=> Phosphoenolpyruvate + H2O (R00658, EC 4.2.1.11). Catalysed by enolase 1/2/3: eno (HXX25_04615).
(10) Phosphoenolpyruvate => Pyruvate. Reaction R00200. No gene is listed for this step.

[Reaction sequence 13 (genes listed for only part of it)]
(1) Acetyl-CoA <=> Acetoacetyl-CoA. 2 Acetyl-CoA <=> CoA + Acetoacetyl-CoA (R00238, EC 2.3.1.9). Catalysed by acetyl-CoA C-acetyltransferase: HXX25_01435, HXX25_02065, HXX25_08525.
(2) Acetoacetyl-CoA <=> (R)-3-Hydroxybutanoyl-CoA. (R)-3-Hydroxybutanoyl-CoA + NADP+ <=> Acetoacetyl-CoA + NADPH + H+ (R01977, EC 1.1.1.36). Catalysed by acetoacetyl-CoA reductase: phbB (HXX25_00735).
(3) (R)-3-Hydroxybutanoyl-CoA <=> Crotonoyl-CoA. (R)-3-Hydroxybutanoyl-CoA <=> Crotonoyl-CoA + H2O (R03027, EC 4.2.1.55). Catalysed by 3-hydroxybutyryl-CoA dehydratase: HXX25_08395.
(4) Crotonoyl-CoA => (2S)-Ethylmalonyl-CoA. Reaction R09291. No gene is listed for this step.
(5) (2S)-Ethylmalonyl-CoA <=> (2R)-Ethylmalonyl-CoA (R09979, EC 5.1.99.1). Catalysed by methylmalonyl-CoA/ethylmalonyl-CoA epimerase: mce.
(6) (2R)-Ethylmalonyl-CoA => (2S)-Methylsuccinyl-CoA. Reaction R09292. No gene is listed for this step.
(7) (2S)-Methylsuccinyl-CoA => 2-Methylfumaryl-CoA. Reaction R09293. No gene is listed for this step.
(8) 2-Methylfumaryl-CoA <=> L-erythro-3-Methylmalyl-CoA. Reaction R05076. No gene is listed for this step.
(9) L-erythro-3-Methylmalyl-CoA <=> Propanoyl-CoA + Glyoxylate. Reaction R00934. No gene is listed for this step.
(10) Glyoxylate <=> L-Malyl-CoA. Reaction R00473. No gene is listed for this step.
(11) L-Malyl-CoA => (S)-Malate. Reaction R10612 (HXX25_10655), as in step 5 of reaction sequence 1.
(12) From the product of step 9: Propanoyl-CoA => (S)-Methylmalonyl-CoA. Reaction R01859 (HXX25_06070, HXX25_06100), as in step 1 of reaction sequence 7.
(13) (S)-Methylmalonyl-CoA => (R)-Methylmalonyl-CoA. Reaction R02765 (mce), as in step 2 of reaction sequence 7.
(14) (R)-Methylmalonyl-CoA => Succinyl-CoA. Reaction R00833 (scpA, HXX25_03435), as in step 3 of reaction sequence 7.

[Reaction sequence 14 (genes listed for only part of it)]
(1) Acetyl-CoA + Oxaloacetate <=> Citrate. Reaction R00351 (gltA), as in step 1 of reaction sequence 1.
(2) Citrate => Isocitrate. Reaction R01325 (acnA), as in step 2 of reaction sequence 1. Then: Reaction R01900 (acnA), as in step 3 of reaction sequence 1. Alternatively: Reaction R01324 (acnA), as in step 2 of reaction sequence 6.
(3) Isocitrate => 2-Oxoglutarate. Reaction R01899 (HXX25_02985), as in step 3 of reaction sequence 6. Then: Reaction R00268 (HXX25_02985), as in step 3 of reaction sequence 6. Alternatively: Reaction R00267 (HXX25_02985), as in step 3 of reaction sequence 6.
(4) 2-Oxoglutarate + Enzyme N6-(lipoyl)lysine => [Dihydrolipoyllysine-residue succinyltransferase] S-succinyldihydrolipoyllysine. 2-Oxoglutarate + Thiamin diphosphate <=> 3-Carboxy-1-hydroxypropyl-ThPP + CO2 (R00621, EC 1.2.4.2). Catalysed by 2-oxoglutarate dehydrogenase E1 component: HXX25_12800. Then: 3-Carboxy-1-hydroxypropyl-ThPP + Enzyme N6-(lipoyl)lysine <=> [Dihydrolipoyllysine-residue succinyltransferase] S-succinyldihydrolipoyllysine + Thiamin diphosphate (R03316, EC 1.2.4.2). Catalysed by 2-oxoglutarate dehydrogenase E1 component: HXX25_12800. Alternatively: 2-Oxoglutarate + Enzyme N6-(lipoyl)lysine <=> [Dihydrolipoyllysine-residue succinyltransferase] S-succinyldihydrolipoyllysine + CO2 (R01700, EC 1.2.4.2). Catalysed by 2-oxoglutarate dehydrogenase E1 component: HXX25_12800.
(5) [Dihydrolipoyllysine-residue succinyltransferase] S-succinyldihydrolipoyllysine => Succinyl-CoA + Enzyme N6-(dihydrolipoyl)lysine. Succinyl-CoA + Enzyme N6-(dihydrolipoyl)lysine <=> CoA + [Dihydrolipoyllysine-residue succinyltransferase] S-succinyldihydrolipoyllysine (R02570, EC 2.3.1.61). Catalysed by 2-oxoglutarate dehydrogenase E2 component (dihydrolipoamide succinyltransferase): odhB (HXX25_12805).
(6) Enzyme N6-(dihydrolipoyl)lysine => Enzyme N6-(lipoyl)lysine. Enzyme N6-(dihydrolipoyl)lysine + NAD+ <=> Enzyme N6-(lipoyl)lysine + NADH + H+ (R07618, EC 1.8.1.4). Catalysed by dihydrolipoyl dehydrogenase: lpdA.
Alternative to steps 4-5: 2-Oxoglutarate <=> Succinyl-CoA. 2 Reduced ferredoxin + Succinyl-CoA + CO2 + 2 H+ <=> 2 Oxidized ferredoxin + 2-Oxoglutarate + CoA (R01197, EC 1.2.7.11, 1.2.7.3). Catalysed by 2-oxoglutarate/2-oxoacid ferredoxin oxidoreductase subunit alpha: HXX25_05405; 2-oxoglutarate/2-oxoacid ferredoxin oxidoreductase subunit beta: HXX25_05410.
(7) Succinyl-CoA <=> Succinate. Reaction R00405 or R00432 or R00727 or R10343. No gene is listed for this step.
(8) Succinate <=> Fumarate. Quinone + Succinate <=> Hydroquinone + Fumarate (R02164, EC 1.3.5.1). Catalysed by succinate dehydrogenase flavoprotein subunit: HXX25_10570; succinate dehydrogenase cytochrome b subunit: sdhC (HXX25_10560); succinate dehydrogenase membrane anchor subunit: sdhD (HXX25_10565).
(9) Fumarate <=> (S)-Malate. (S)-Malate <=> Fumarate + H2O (R01082, EC 4.2.1.2). Catalysed by fumarate hydratase, class II: fumC (HXX25_02355).
(10) (S)-Malate <=> Oxaloacetate. Reaction R00342 (mdh), as in step 6 of reaction sequence 1.

[Further reactions]
Acetyl-CoA => Malonyl-CoA. ATP + Acetyl-CoA + HCO3- <=> ADP + Orthophosphate + Malonyl-CoA (R00742, EC 6.4.1.2). Catalysed by acetyl-CoA carboxylase, biotin carboxylase subunit: accC (HXX25_04005); acetyl-CoA carboxylase carboxyl transferase subunit alpha: HXX25_01105; acetyl-CoA carboxylase carboxyl transferase subunit beta: HXX25_12620; acetyl-CoA carboxylase biotin carboxyl carrier protein: accB (HXX25_04010).
3-Hydroxypropionyl-CoA => Propenoyl-CoA. 3-Hydroxypropionyl-CoA <=> Propenoyl-CoA + H2O (R03045, EC 4.2.1.17). Catalysed by 3-hydroxyacyl-CoA dehydrogenase / enoyl-CoA hydratase / 3-hydroxybutyryl-CoA epimerase: HXX25_08520.
Crotonoyl-CoA <=> (S)-3-Hydroxybutanoyl-CoA. (S)-3-Hydroxybutanoyl-CoA <=> Crotonoyl-CoA + H2O (R03026, EC 4.2.1.17). Catalysed by 3-hydroxyacyl-CoA dehydrogenase / enoyl-CoA hydratase / 3-hydroxybutyryl-CoA epimerase: HXX25_08520.
(S)-3-Hydroxybutanoyl-CoA <=> Acetoacetyl-CoA. (S)-3-Hydroxybutanoyl-CoA + NAD+ <=> Acetoacetyl-CoA + NADH + H+ (R01975, EC 1.1.1.35). Catalysed by 3-hydroxyacyl-CoA dehydrogenase / enoyl-CoA hydratase / 3-hydroxybutyryl-CoA epimerase: HXX25_08520; 3-hydroxyacyl-CoA dehydrogenase: HXX25_04845.
Acetyl-CoA <=> Pyruvate. 2 Reduced ferredoxin + Acetyl-CoA + CO2 + 2 H+ <=> 2 Oxidized ferredoxin + Pyruvate + CoA (R01196, EC 1.2.7.11). Catalysed by 2-oxoglutarate/2-oxoacid ferredoxin oxidoreductase subunit alpha: HXX25_05405; 2-oxoglutarate/2-oxoacid ferredoxin oxidoreductase subunit beta: HXX25_05410.
Glycine => L-Serine. 5,10-Methylenetetrahydrofolate + Glycine + H2O <=> Tetrahydrofolate + L-Serine (R00945, EC 2.1.2.1). Catalysed by glycine hydroxymethyltransferase: HXX25_05170.
Acetate => Acetyl-CoA. ATP + Acetate + CoA <=> AMP + Diphosphate + Acetyl-CoA (R00235, EC 6.2.1.1). Catalysed by acetyl-CoA synthetase: acs (HXX25_11710).
10-Formyltetrahydrofolate => 5,10-Methenyltetrahydrofolate. 5,10-Methenyltetrahydrofolate + H2O <=> 10-Formyltetrahydrofolate + H+ (R01655, EC 3.5.4.9). Catalysed by methylenetetrahydrofolate dehydrogenase (NADP+) / methenyltetrahydrofolate cyclohydrolase: folD (HXX25_12410).
5,10-Methenyltetrahydrofolate => 5,10-Methylenetetrahydrofolate. 5,10-Methylenetetrahydrofolate + NADP+ <=> 5,10-Methenyltetrahydrofolate + NADPH (R01220, EC 1.5.1.5). Catalysed by methylenetetrahydrofolate dehydrogenase (NADP+) / methenyltetrahydrofolate cyclohydrolase: folD.
5,10-Methylenetetrahydrofolate => 5-Methyltetrahydrofolate. 5-Methyltetrahydrofolate + NAD+ <=> 5,10-Methylenetetrahydrofolate + NADH + H+ (R07168, EC 1.5.1.54). Catalysed by methylenetetrahydrofolate reductase (NADH): metF (HXX25_02115).
3-Oxopropanoate => Acetyl-CoA. 3-Oxopropanoate + CoA + NAD+ <=> Acetyl-CoA + CO2 + NADH + H+ (R00705, EC 1.2.1.18, 1.2.1.27). Catalysed by malonate-semialdehyde dehydrogenase (acetylating) / methylmalonate-semialdehyde dehydrogenase: HXX25_12680.
3-Oxopropanoate => Acetyl-CoA. 3-Oxopropanoate + CoA + NADP+ <=> Acetyl-CoA + CO2 + NADPH + H+ (R00706, EC 1.2.1.18). Catalysed by malonate-semialdehyde dehydrogenase (acetylating) / methylmalonate-semialdehyde dehydrogenase: HXX25_12680.
Oxaloacetate => Phosphoenolpyruvate. ATP + Oxaloacetate <=> ADP + Phosphoenolpyruvate + CO2 (R00341, EC 4.1.1.49). Catalysed by phosphoenolpyruvate carboxykinase (ATP): HXX25_03360.
D-Ribose 5-phosphate <=> 5-Phospho-alpha-D-ribose 1-diphosphate. ATP + D-Ribose 5-phosphate <=> AMP + 5-Phospho-alpha-D-ribose 1-diphosphate (R01049, EC 2.7.6.1). Catalysed by ribose-phosphate pyrophosphokinase: HXX25_01715.
(Z)-But-2-ene-1,2,3-tricarboxylate <=> (2S,3R)-3-Hydroxybutane-1,2,3-tricarboxylate. (2S,3R)-3-Hydroxybutane-1,2,3-tricarboxylate <=> (Z)-But-2-ene-1,2,3-tricarboxylate + H2O (R04425, EC 4.2.1.99). Catalysed by aconitate hydratase A / 2-methylisocitrate dehydratase: acnA.
Pyruvate => Acetyl-CoA. Pyruvate + CoA + NAD+ <=> Acetyl-CoA + CO2 + NADH + H+ (R00209, EC 1.2.1.104). Catalysed by pyruvate dehydrogenase E1 component subunit alpha: pdhA (HXX25_04630); pyruvate dehydrogenase E1 component subunit beta: HXX25_04645; dihydrolipoyl dehydrogenase: lpdA; pyruvate dehydrogenase E2 component (dihydrolipoyllysine-residue acetyltransferase): HXX25_04660.
2-Oxoglutarate => Succinyl-CoA. 2-Oxoglutarate + CoA + NAD+ <=> Succinyl-CoA + CO2 + NADH + H+ (R08549, EC 1.2.1.105). Catalysed by 2-oxoglutarate dehydrogenase E1 component: HXX25_12800; dihydrolipoyl dehydrogenase: lpdA; 2-oxoglutarate dehydrogenase E2 component (dihydrolipoamide succinyltransferase): odhB.
alpha-D-Glucose 6-phosphate <=> beta-D-Fructose 6-phosphate (R02740, EC 5.3.1.9). Catalysed by glucose-6-phosphate isomerase: pgi.
L-Serine => Ammonia + Pyruvate. L-Serine <=> Pyruvate + Ammonia (R00220, EC 4.3.1.17, 4.3.1.19). Catalysed by L-serine dehydratase: HXX25_04860; threonine dehydratase: HXX25_05360.
Formaldehyde => Formate. S-Formylglutathione + H2O <=> Formate + Glutathione (R00527, EC 3.1.2.12). Catalysed by S-formylglutathione hydrolase: fghA (HXX25_09990).
Formaldehyde => Formate. S-(Hydroxymethyl)glutathione + NAD+ <=> S-Formylglutathione + NADH + H+ (R06983, EC 1.1.1.284). Catalysed by S-(hydroxymethyl)glutathione dehydrogenase / alcohol dehydrogenase: HXX25_10000.
Links beta-D-Glucose and D-Glucono-1,5-lactone. beta-D-Glucose + NAD+ <=> D-Glucono-1,5-lactone + NADH + H+ (R01520, EC 1.1.1.47). Catalysed by glucose 1-dehydrogenase: HXX25_09605.
D-Glucono-1,5-lactone => D-Gluconic acid. D-Glucono-1,5-lactone + H2O <=> D-Gluconic acid (R01519, EC 3.1.1.17). Catalysed by gluconolactonase: HXX25_10360.
Links beta-D-Glucose and D-Glucono-1,5-lactone. beta-D-Glucose + NADP+ <=> D-Glucono-1,5-lactone + NADPH + H+ (R01521, EC 1.1.1.47). Catalysed by glucose 1-dehydrogenase: HXX25_09605.

This pathway is Carbon metabolism - Hyphobacterium sp. CCMP332.
KEGG pathway hyt01200
Class: Pathway map

Carbon metabolism is the most basic aspect of life. This map presents an overall view of central carbon metabolism, where the number of carbons is shown for each compound denoted by a circle, excluding a cofactor (CoA, CoM, THF, or THMPT) that is replaced by an asterisk. The map contains carbon utilization pathways of glycolysis (map00010), pentose phosphate pathway (map00030), and citrate cycle (map00020), and six known carbon fixation pathways (map00710 and map00720) as well as some pathways of methane metabolism (map00680). The six carbon fixation pathways are: (1) reductive pentose phosphate cycle (Calvin cycle) in plants and cyanobacteria that perform oxygenic photosynthesis, (2) reductive citrate cycle in photosynthetic green sulfur bacteria and some chemolithoautotrophs, (3) 3-hydroxypropionate bi-cycle in photosynthetic green nonsulfur bacteria, two variants of 4-hydroxybutyrate pathways in Crenarchaeota called (4) hydroxypropionate-hydroxybutyrate cycle and (5) dicarboxylate-hydroxybutyrate cycle, and (6) reductive acetyl-CoA pathway in methanogenic bacteria.

[Modules complete in this genome]
Serine biosynthesis, glycerate-3P => serine (M00020)
Cysteine biosynthesis, serine => cysteine (M00021)
Citrate cycle, first carbon oxidation, oxaloacetate => 2-oxoglutarate (M00010)
Glyoxylate cycle (M00012)
PRPP biosynthesis, ribose-5P => PRPP (M00005)
Pentose phosphate pathway, non-oxidative phase, fructose-6P => ribose-5P (M00007)
Entner-Doudoroff pathway, glucose-6P => glyceraldehyde-3P + pyruvate (M00008)
Propanoyl-CoA metabolism, propanoyl-CoA => succinyl-CoA (M00741)
Glycine cleavage system (M00621)
Pyruvate oxidation, pyruvate => acetyl-CoA (M00307)
CAM (Crassulacean acid metabolism), light (M00169)
